One subsystem of Saccharomyces cerevisiae-O-971.67342882049 (SandraCastilloPriego/CarveFungi), a genome-scale metabolic model of Saccharomyces cerevisiae: 7 reactions and 6 genes.
The model file names no subsystems; reactions are grouped by the subsystem or pathway that their identifiers have in BiGG, VMH, KEGG or MetaCyc, so a group may be only a fragment of its pathway.

1. UTP:D-tagatose 6-phosphate 1-phosphotransferase (2.7.1.11)
   D-tagatofuranose 6-bisphosphate + UTP(4-) => H+ + D-tagatofuranose 1,6-bisphosphate + UDP(3-)  (cytosol)
   Genes: NP_011756.1 or NP_013932.1

2. ITP:D-tagatose 6-phosphate 1-phosphotransferase (2.7.1.11)
   ITP(4-) + D-tagatofuranose 6-bisphosphate => H+ + IDP(3-) + D-tagatofuranose 1,6-bisphosphate  (cytosol)
   Genes: NP_011756.1 or NP_013932.1

3. CTP:D-tagatose 6-phosphate 1-phosphotransferase (2.7.1.11)
   CTP(4-) + D-tagatofuranose 6-bisphosphate => CDP(3-) + H+ + D-tagatofuranose 1,6-bisphosphate  (cytosol)
   Genes: NP_011756.1 or NP_013932.1

4. phosphofructokinase (2.7.1.11|2.7.1.56|2.7.1.144)
   ATP(4-) + D-tagatofuranose 6-bisphosphate => ADP(3-) + H+ + D-tagatofuranose 1,6-bisphosphate  (cytosol)
   Genes: NP_011756.1 or NP_013932.1

5. ATP:D-galactose 1-phosphotransferase (2.7.1.6)
   ATP(4-) + D-galactopyranose => ADP(3-) + alpha-D-galactose 1-phosphate(2-) + H+  (cytosol)
   Genes: NP_009576.1 or NP_010292.1

6. UDP-glucose:D-galactose-1-phosphate uridylyltransferase (2.7.7.12)
   alpha-D-galactose 1-phosphate(2-) + UDP-D-glucose(2-) <=> alpha-D-glucose 1-phosphate(2-) + UDP-alpha-D-galactose(2-)  (cytosol)
   Genes: NP_009574.1

7. UDP-glucose 4-epimerase UDP-D-glucose 4-epimerase (5.1.3.2), EC 5.1.3.3
   UDP-alpha-D-galactose(2-) <=> UDP-D-glucose(2-)  (cytosol)
   Genes: NP_009575.1

Subsystem: Galactose metabolism